Pathway: Microbial metabolism in diverse environments - Pseudoduganella flava (part 1 of 2)
KEGG pathway mfla01120
Organism: Pseudoduganella flava (Prokaryotes > Bacteria > Betaproteobacteria > Pseudoduganella)
Genes are placed on KEGG's reference pathway by orthology. The organism may not use every step.
Class: Pathway map

## Methylcitrate cycle (module M00982, complete in this genome)
(1) Oxaloacetate + Propanoyl-CoA <=> 2-Methylcitrate. 2-Methylcitrate + CoA <=> Propanoyl-CoA + Oxaloacetate + H2O (R00931, EC 2.3.3.5). Catalysed by 2-methylcitrate synthase: prpC (GO485_24100).
(2) 2-Methylcitrate <=> 2-Methyl-trans-aconitate. 2-Methylcitrate <=> 2-Methyl-trans-aconitate + H2O (R11263, EC 4.2.1.117). Catalysed by 2-methylcitrate dehydratase (2-methyl-trans-aconitate forming): acnD (GO485_24105).
(3) 2-Methyl-trans-aconitate <=> (Z)-But-2-ene-1,2,3-tricarboxylate (R11264, EC 5.3.3.-). Catalysed by 2-methylaconitate isomerase: prpF (GO485_24110).
(4) (Z)-But-2-ene-1,2,3-tricarboxylate <=> (2S,3R)-3-Hydroxybutane-1,2,3-tricarboxylate. (2S,3R)-3-Hydroxybutane-1,2,3-tricarboxylate <=> (Z)-But-2-ene-1,2,3-tricarboxylate + H2O (R04425, EC 4.2.1.99). Catalysed by aconitate hydratase A / 2-methylisocitrate dehydratase: acnA (GO485_07995).
(5) (2S,3R)-3-Hydroxybutane-1,2,3-tricarboxylate <=> Succinate. (2S,3R)-3-Hydroxybutane-1,2,3-tricarboxylate <=> Pyruvate + Succinate (R00409, EC 4.1.3.30). Catalysed by isocitrate/methylisocitrate lyase: aceA (GO485_06115); methylisocitrate lyase: prpB (GO485_24095).
(6) Succinate <=> Fumarate. Quinone + Succinate <=> Hydroquinone + Fumarate (R02164, EC 1.3.5.1). Catalysed by succinate dehydrogenase flavoprotein subunit: GO485_07960; succinate dehydrogenase iron-sulfur subunit: sdhB (GO485_07955); succinate dehydrogenase cytochrome b subunit: sdhC (GO485_07970); succinate dehydrogenase membrane anchor subunit: sdhD (GO485_07965).
(7) Fumarate <=> (S)-Malate. (S)-Malate <=> Fumarate + H2O (R01082, EC 4.2.1.2). Catalysed by fumarate hydratase, class I: GO485_22295; fumarate hydratase, class II: fumC (GO485_23090).
(8) (S)-Malate <=> Oxaloacetate. (S)-Malate + NAD+ <=> Oxaloacetate + NADH + H+ (R00342, EC 1.1.1.37). Catalysed by malate dehydrogenase: GO485_07980. Alternatively: (S)-Malate + Quinone <=> Oxaloacetate + Hydroquinone (R00361, EC 1.1.5.4). Catalysed by malate dehydrogenase (quinone): mqo (GO485_08910).

## Pentose phosphate pathway, non-oxidative phase, fructose-6P => ribose-5P (module M00007, complete in this genome)
(1) D-Fructose 6-phosphate + D-Glyceraldehyde 3-phosphate <=> D-Erythrose 4-phosphate + D-Xylulose 5-phosphate (R01067, EC 2.2.1.1). Catalysed by transketolase: tkt (GO485_21955).
(2) D-Erythrose 4-phosphate + D-Fructose 6-phosphate <=> Sedoheptulose 7-phosphate + D-Glyceraldehyde 3-phosphate. Sedoheptulose 7-phosphate + D-Glyceraldehyde 3-phosphate <=> D-Erythrose 4-phosphate + D-Fructose 6-phosphate (R08575, EC 2.2.1.2). Catalysed by transaldolase: tal (GO485_09245).
(3) Sedoheptulose 7-phosphate + D-Glyceraldehyde 3-phosphate <=> D-Ribose 5-phosphate + D-Xylulose 5-phosphate (R01641, EC 2.2.1.1). Catalysed by transketolase: tkt.
(4) D-Xylulose 5-phosphate <=> D-Ribulose 5-phosphate. D-Ribulose 5-phosphate <=> D-Xylulose 5-phosphate (R01529, EC 5.1.3.1). Catalysed by ribulose-phosphate 3-epimerase: GO485_19715.
(5) D-Ribulose 5-phosphate <=> D-Ribose 5-phosphate. D-Ribose 5-phosphate <=> D-Ribulose 5-phosphate (R01056, EC 5.3.1.6). Catalysed by ribose 5-phosphate isomerase A: rpiA (GO485_09085).

## Denitrification, nitrate => nitrogen (module M00529, complete in this genome)
(1) Nitrate <=> Nitrite. Nitrite + Acceptor + H2O <=> Nitrate + Reduced acceptor (R00798, EC 1.7.99.-). Catalysed by nitrate reductase / nitrite oxidoreductase, alpha subunit: GO485_02250; nitrate reductase / nitrite oxidoreductase, beta subunit: narH (GO485_02245); assimilatory nitrate reductase catalytic subunit: GO485_13145; nitrate reductase gamma subunit: narI (GO485_02235); nitrate reductase (cytochrome): napA (GO485_17425); nitrate reductase (cytochrome), electron transfer subunit: GO485_17430.
* Alternative to step 1: Nitrate => Nitrite. 2 Ferrocytochrome + Nitrate <=> 2 Ferricytochrome + Nitrite + H2O (R03071, EC 1.9.6.1). Catalysed by nitrate reductase (cytochrome): napA.
(2) Nitrite <=> Nitric oxide. Nitric oxide + H2O + Ferricytochrome c <=> Nitrite + Ferrocytochrome c + H+ (R00783, EC 1.7.2.1). Catalysed by nitrite reductase (NO-forming): nirK (GO485_02315). Alternatively: Nitric oxide + H2O + Oxidized azurin <=> Nitrite + Reduced azurin + H+ (R00785, EC 1.7.2.1). Catalysed by nitrite reductase (NO-forming): nirK.
(3) Nitric oxide <=> Nitrous oxide. 2 Nitric oxide + 2 Ferrocytochrome c + 2 H+ <=> Nitrous oxide + 2 Ferricytochrome c + H2O (R00294, EC 1.7.2.5). Catalysed by nitric oxide reductase subunit C: GO485_05020; nitric oxide reductase subunit B: GO485_02305, GO485_05025.
(4) Nitrous oxide <=> Nitrogen. Nitrogen + 2 Ferricytochrome c + H2O <=> Nitrous oxide + 2 Ferrocytochrome c + 2 H+ (R02804, EC 1.7.2.4). Catalysed by nitrous-oxide reductase: GO485_28975.

## Assimilatory nitrate reduction, nitrate => ammonia (module M00531, complete in this genome)
(1) Nitrate <=> Nitrite. Reaction R00798 (GO485_02250, narH, GO485_13145, narI, napA, GO485_17430), as in step 1 of module M00529.
(2) Nitrite <=> Ammonia. Ammonia + 3 NAD+ + 2 H2O <=> Nitrite + 3 NADH + 3 H+ (R00787, EC 1.7.1.15, 1.7.1.4). Catalysed by nitrite reductase (NADH) large subunit: nirB (GO485_13160); nitrite reductase (NADH) small subunit: nirD (GO485_13155); nitrite reductase [NAD(P)H] small subunit: GO485_11360; nitrite reductase [NAD(P)H] large subunit: GO485_13150. Alternatively: Ammonia + 3 NADP+ + 2 H2O <=> Nitrite + 3 NADPH + 3 H+ (R00789, EC 1.7.1.4). Catalysed by nitrite reductase [NAD(P)H] small subunit: GO485_11360; nitrite reductase [NAD(P)H] large subunit: GO485_13150.

## Reductive pentose phosphate cycle (Calvin cycle) (module M00165, partly present)
(1) CO2 + D-Ribulose 1,5-bisphosphate <=> 3-Phospho-D-glycerate. Reaction R00024. No gene is listed for this step.
(2) 3-Phospho-D-glycerate <=> 3-Phospho-D-glyceroyl phosphate. ATP + 3-Phospho-D-glycerate <=> ADP + 3-Phospho-D-glyceroyl phosphate (R01512, EC 2.7.2.3). Catalysed by phosphoglycerate kinase: pgk (GO485_12895).
(3) 3-Phospho-D-glyceroyl phosphate <=> D-Glyceraldehyde 3-phosphate. D-Glyceraldehyde 3-phosphate + Orthophosphate + NAD+ <=> 3-Phospho-D-glyceroyl phosphate + NADH + H+ (R01061, EC 1.2.1.12). Catalysed by glyceraldehyde 3-phosphate dehydrogenase (phosphorylating): gap (GO485_21960).
(4) D-Glyceraldehyde 3-phosphate <=> Glycerone phosphate (R01015, EC 5.3.1.1). Catalysed by triosephosphate isomerase (TIM): GO485_07175.
(5) D-Glyceraldehyde 3-phosphate + Glycerone phosphate <=> D-Fructose 1,6-bisphosphate. D-Fructose 1,6-bisphosphate <=> Glycerone phosphate + D-Glyceraldehyde 3-phosphate (R01068, EC 4.1.2.13). Catalysed by fructose-bisphosphate aldolase, class II: GO485_12885.
(6) D-Fructose 1,6-bisphosphate <=> D-Fructose 6-phosphate. D-Fructose 1,6-bisphosphate + H2O <=> D-Fructose 6-phosphate + Orthophosphate (R00762, EC 3.1.3.11). Catalysed by fructose-1,6-bisphosphatase I: GO485_10830.
(7) D-Fructose 6-phosphate + D-Glyceraldehyde 3-phosphate <=> D-Erythrose 4-phosphate + D-Xylulose 5-phosphate. Reaction R01067 (tkt), as in step 1 of module M00007.
(8) D-Erythrose 4-phosphate + Glycerone phosphate <=> Sedoheptulose 1,7-bisphosphate. Sedoheptulose 1,7-bisphosphate <=> Glycerone phosphate + D-Erythrose 4-phosphate (R01829, EC 4.1.2.13). Catalysed by fructose-bisphosphate aldolase, class II: GO485_12885.
(9) From the product of step 7: D-Erythrose 4-phosphate + D-Fructose 6-phosphate <=> Sedoheptulose 7-phosphate + D-Glyceraldehyde 3-phosphate. Reaction R08575 (tal), as in step 2 of module M00007.
(10) From the product of step 8: Sedoheptulose 1,7-bisphosphate <=> Sedoheptulose 7-phosphate. Reaction R01845. No gene is listed for this step.
(11) Sedoheptulose 7-phosphate + D-Glyceraldehyde 3-phosphate <=> D-Ribose 5-phosphate + D-Xylulose 5-phosphate. Reaction R01641 (tkt), as in step 3 of module M00007.
(12) D-Ribose 5-phosphate <=> D-Ribulose 5-phosphate. Reaction R01056 (rpiA), as in step 5 of module M00007.
(13) From the product of step 11: D-Xylulose 5-phosphate <=> D-Ribulose 5-phosphate. Reaction R01529 (GO485_19715), as in step 4 of module M00007.
(14) D-Ribulose 5-phosphate <=> D-Ribulose 1,5-bisphosphate. Reaction R01523. No gene is listed for this step.

## Pentose phosphate pathway (Pentose phosphate cycle) (module M00004, partly present)
(1) beta-D-Glucose 6-phosphate <=> D-Glucono-1,5-lactone 6-phosphate. beta-D-Glucose 6-phosphate + NADP+ <=> D-Glucono-1,5-lactone 6-phosphate + NADPH + H+ (R02736, EC 1.1.1.363, 1.1.1.49). Catalysed by glucose-6-phosphate 1-dehydrogenase: zwf (GO485_09195), zwf (GO485_22360). Alternatively: beta-D-Glucose 6-phosphate + NAD+ <=> D-Glucono-1,5-lactone 6-phosphate + NADH + H+ (R10907, EC 1.1.1.363). Catalysed by glucose-6-phosphate 1-dehydrogenase: zwf.
(2) D-Glucono-1,5-lactone 6-phosphate <=> 6-Phospho-D-gluconate. Reaction R02035. No gene is listed for this step.
(3) 6-Phospho-D-gluconate <=> D-Ribulose 5-phosphate. Reaction R01528 or R10221. No gene is listed for this step.
(4) D-Ribulose 5-phosphate <=> D-Xylulose 5-phosphate. Reaction R01529 (GO485_19715), as in step 4 of module M00007.
(5) From the product of step 3: D-Ribulose 5-phosphate <=> D-Ribose 5-phosphate. Reaction R01056 (rpiA), as in step 5 of module M00007.
(6) D-Ribose 5-phosphate + D-Xylulose 5-phosphate <=> Sedoheptulose 7-phosphate + D-Glyceraldehyde 3-phosphate. Reaction R01641 (tkt), as in step 3 of module M00007.
(7) Sedoheptulose 7-phosphate + D-Glyceraldehyde 3-phosphate <=> D-Erythrose 4-phosphate + D-Fructose 6-phosphate. Reaction R08575 (tal), as in step 2 of module M00007.
(8) D-Erythrose 4-phosphate + D-Xylulose 5-phosphate <=> D-Fructose 6-phosphate + D-Glyceraldehyde 3-phosphate. Reaction R01067 (tkt), as in step 1 of module M00007.
(9) D-Fructose 6-phosphate <=> alpha-D-Glucose 6-phosphate. alpha-D-Glucose 6-phosphate <=> D-Fructose 6-phosphate (R13199, EC 5.3.1.9). Catalysed by glucose-6-phosphate isomerase: GO485_09185.
(10) alpha-D-Glucose 6-phosphate <=> beta-D-Glucose 6-phosphate (R02739, EC 5.1.3.15, 5.3.1.9). Catalysed by glucose-6-phosphate 1-epimerase: GO485_11505; glucose-6-phosphate isomerase: GO485_09185.

## Reductive citrate cycle (Arnon-Buchanan cycle) (module M00173, partly present)
(1) Acetyl-CoA <=> Pyruvate. Reaction R01196 or R10866. No gene is listed for this step.
(2) Pyruvate <=> Phosphoenolpyruvate. ATP + Pyruvate + H2O <=> AMP + Phosphoenolpyruvate + Orthophosphate (R00199, EC 2.7.9.2). Catalysed by pyruvate, water dikinase: ppsA (GO485_04110).
(3) Phosphoenolpyruvate <=> Oxaloacetate. Orthophosphate + Oxaloacetate <=> H2O + Phosphoenolpyruvate + CO2 (R00345, EC 4.1.1.31). Catalysed by phosphoenolpyruvate carboxylase: GO485_25525.
(4) Oxaloacetate <=> (S)-Malate. Reaction R00342 (GO485_07980), as in step 8 of module M00982.
(5) (S)-Malate <=> Fumarate. Reaction R01082 (GO485_22295, fumC), as in step 7 of module M00982.
(6) Fumarate <=> Succinate. Reaction R02164 (GO485_07960, sdhB, sdhC, sdhD), as in step 6 of module M00982.
(7) Succinate <=> Succinyl-CoA. ATP + Succinate + CoA <=> ADP + Orthophosphate + Succinyl-CoA (R00405, EC 6.2.1.5). Catalysed by succinyl-CoA synthetase alpha subunit: sucD (GO485_12965); succinyl-CoA synthetase beta subunit: sucC (GO485_12970).
(8) Succinyl-CoA <=> 2-Oxoglutarate. Reaction R01197. No gene is listed for this step.
(9) 2-Oxoglutarate <=> Isocitrate. Isocitrate + NADP+ <=> 2-Oxoglutarate + CO2 + NADPH + H+ (R00267, EC 1.1.1.42). Catalysed by isocitrate dehydrogenase: GO485_15890, GO485_24025.
(10) Isocitrate <=> cis-Aconitate. Isocitrate <=> cis-Aconitate + H2O (R01900, EC 4.2.1.3). Catalysed by aconitate hydratase A / 2-methylisocitrate dehydratase: acnA.
(11) cis-Aconitate <=> Citrate. Citrate <=> cis-Aconitate + H2O (R01325, EC 4.2.1.3). Catalysed by aconitate hydratase A / 2-methylisocitrate dehydratase: acnA.
(12) Citrate <=> (3S)-Citryl-CoA. Reaction R01322. No gene is listed for this step.
(13) (3S)-Citryl-CoA <=> Oxaloacetate + Acetyl-CoA. Reaction R00354. No gene is listed for this step.

## Phenylacetate degradation, phenylaxetate => acetyl-CoA/succinyl-CoA (module M00878, partly present)
(1) Phenylacetic acid <=> Phenylacetyl-CoA. ATP + Phenylacetic acid + CoA <=> AMP + Diphosphate + Phenylacetyl-CoA (R02539, EC 6.2.1.30). Catalysed by phenylacetate-CoA ligase: paaF (GO485_12230).
(2) Phenylacetyl-CoA <=> 2-(1,2-Epoxy-1,2-dihydrophenyl)acetyl-CoA. Phenylacetyl-CoA + Oxygen + NADPH + H+ <=> 2-(1,2-Epoxy-1,2-dihydrophenyl)acetyl-CoA + H2O + NADP+ (R09838, EC 1.14.13.149). Catalysed by ring-1,2-phenylacetyl-CoA epoxidase subunit PaaA: paaA (GO485_12270); ring-1,2-phenylacetyl-CoA epoxidase subunit PaaB: GO485_12265; ring-1,2-phenylacetyl-CoA epoxidase subunit PaaC: paaC (GO485_12260); ring-1,2-phenylacetyl-CoA epoxidase subunit PaaD: paaJ (GO485_12255); ring-1,2-phenylacetyl-CoA epoxidase subunit PaaE: paaK (GO485_12250).
(3) 2-(1,2-Epoxy-1,2-dihydrophenyl)acetyl-CoA <=> 2-Oxepin-2(3H)-ylideneacetyl-CoA (R09837, EC 5.3.3.18). Catalysed by 2-(1,2-epoxy-1,2-dihydrophenyl)acetyl-CoA isomerase: GO485_12245.
(4) 2-Oxepin-2(3H)-ylideneacetyl-CoA <=> 3-Oxo-5,6-dehydrosuberyl-CoA semialdehyde. 2-Oxepin-2(3H)-ylideneacetyl-CoA + H2O <=> 3-Oxo-5,6-dehydrosuberyl-CoA semialdehyde (R09836, EC 3.3.2.12). Catalysed by oxepin-CoA hydrolase / 3-oxo-5,6-dehydrosuberyl-CoA semialdehyde dehydrogenase: paaZ (GO485_12215).
(5) 3-Oxo-5,6-dehydrosuberyl-CoA semialdehyde <=> 3-Oxo-5,6-dehydrosuberyl-CoA. 3-Oxo-5,6-dehydrosuberyl-CoA semialdehyde + NADP+ + H2O <=> 3-Oxo-5,6-dehydrosuberyl-CoA + NADPH + H+ (R09820, EC 1.2.1.91). Catalysed by oxepin-CoA hydrolase / 3-oxo-5,6-dehydrosuberyl-CoA semialdehyde dehydrogenase: paaZ.
(6) 3-Oxo-5,6-dehydrosuberyl-CoA <=> 5-Carboxy-2-pentenoyl-CoA. 3-Oxo-5,6-dehydrosuberyl-CoA + CoA <=> 5-Carboxy-2-pentenoyl-CoA + Acetyl-CoA (R09839, EC 2.3.1.223). Catalysed by 2-(1,2-epoxy-1,2-dihydrophenyl)acetyl-CoA isomerase: GO485_12245.
(7) 5-Carboxy-2-pentenoyl-CoA <=> (3S)-3-Hydroxyadipyl-CoA. Reaction R06942. No gene is listed for this step.
(8) (3S)-3-Hydroxyadipyl-CoA <=> 3-Oxoadipyl-CoA. (3S)-3-Hydroxyadipyl-CoA + NAD+ <=> 3-Oxoadipyl-CoA + NADH + H+ (R06941, EC 1.1.1.157). Catalysed by 3-hydroxybutyryl-CoA dehydrogenase: paaC (GO485_12240).
(9) 3-Oxoadipyl-CoA <=> Succinyl-CoA. Succinyl-CoA + Acetyl-CoA <=> CoA + 3-Oxoadipyl-CoA (R00829, EC 2.3.1.16, 2.3.1.174). Catalysed by acetyl-CoA acyltransferase: GO485_18795; 3-oxoadipyl-CoA thiolase: pcaF (GO485_12225), pcaF (GO485_27695).

## Formaldehyde assimilation, serine pathway (module M00346, partly present)
(1) Glycine <=> L-Serine. 5,10-Methylenetetrahydrofolate + Glycine + H2O <=> Tetrahydrofolate + L-Serine (R00945, EC 2.1.2.1). Catalysed by glycine hydroxymethyltransferase: GO485_24725.
(2) L-Serine <=> Hydroxypyruvate. L-Serine + Glyoxylate <=> Hydroxypyruvate + Glycine (R00588, EC 2.6.1.45). Catalysed by alanine-glyoxylate transaminase / serine-glyoxylate transaminase / serine-pyruvate transaminase: GO485_27570.
(3) Hydroxypyruvate <=> D-Glycerate. D-Glycerate + NAD+ <=> Hydroxypyruvate + NADH + H+ (R01388, EC 1.1.1.29, 1.1.1.81). Catalysed by glycerate dehydrogenase: GO485_27990; glyoxylate/hydroxypyruvate reductase: GO485_15435.
(4) D-Glycerate <=> 2-Phospho-D-glycerate. D-Glycerate + ATP <=> 2-Phospho-D-glycerate + ADP (R08572, EC 2.7.1.165). Catalysed by glycerate 2-kinase: GO485_19505.
(5) 2-Phospho-D-glycerate <=> Phosphoenolpyruvate. 2-Phospho-D-glycerate <=> Phosphoenolpyruvate + H2O (R00658, EC 4.2.1.11). Catalysed by enolase 1/2/3: GO485_08920.
(6) Phosphoenolpyruvate <=> Oxaloacetate. Reaction R00345 (GO485_25525), as in step 3 of module M00173.
(7) Oxaloacetate <=> (S)-Malate. Reaction R00342 (GO485_07980), as in step 8 of module M00982.
(8) (S)-Malate <=> L-Malyl-CoA. Reaction R01256. No gene is listed for this step.
(9) L-Malyl-CoA <=> Glyoxylate. Reaction R00473. No gene is listed for this step.
(10) Glyoxylate <=> Glycine. Reaction R00588 (GO485_27570), as in step 2 of module M00346.

## Semi-phosphorylative Entner-Doudoroff pathway, gluconate => glycerate-3P (module M00308, partly present)
(1) D-Gluconic acid <=> 2-Dehydro-3-deoxy-D-gluconate. Reaction R01538. No gene is listed for this step.
(2) 2-Dehydro-3-deoxy-D-gluconate <=> 2-Dehydro-3-deoxy-6-phospho-D-gluconate. ATP + 2-Dehydro-3-deoxy-D-gluconate <=> ADP + 2-Dehydro-3-deoxy-6-phospho-D-gluconate (R01541, EC 2.7.1.45). Catalysed by 2-dehydro-3-deoxygluconokinase: GO485_28720.
(3) 2-Dehydro-3-deoxy-6-phospho-D-gluconate <=> D-Glyceraldehyde 3-phosphate + Pyruvate (R05605, EC 4.1.2.14). Catalysed by 2-dehydro-3-deoxyphosphogluconate aldolase / (4S)-4-hydroxy-2-oxoglutarate aldolase: eda (GO485_09175).
(4) D-Glyceraldehyde 3-phosphate <=> 3-Phospho-D-glyceroyl phosphate. Reaction R01061 (gap), as in step 3 of module M00165.
(5) 3-Phospho-D-glyceroyl phosphate <=> 3-Phospho-D-glycerate. Reaction R01512 (pgk), as in step 2 of module M00165.

## Ectoine biosynthesis, aspartate => ectoine (module M00033, partly present)
(1) L-Aspartate <=> 4-Phospho-L-aspartate. ATP + L-Aspartate <=> ADP + 4-Phospho-L-aspartate (R00480, EC 2.7.2.4). Catalysed by aspartate kinase: GO485_26905.
(2) 4-Phospho-L-aspartate <=> L-Aspartate 4-semialdehyde. L-Aspartate 4-semialdehyde + Orthophosphate + NADP+ <=> 4-Phospho-L-aspartate + NADPH + H+ (R02291, EC 1.2.1.11). Catalysed by aspartate-semialdehyde dehydrogenase: asd (GO485_08605).
(3) L-Aspartate 4-semialdehyde <=> L-2,4-Diaminobutanoate. L-Glutamate + L-Aspartate 4-semialdehyde <=> 2-Oxoglutarate + L-2,4-Diaminobutanoate (R06977, EC 2.6.1.76). Catalysed by diaminobutyrate-2-oxoglutarate transaminase: GO485_03150.
(4) L-2,4-Diaminobutanoate <=> N(gamma)-Acetyldiaminobutyrate. Reaction R06978. No gene is listed for this step.
(5) N(gamma)-Acetyldiaminobutyrate <=> Ectoine. Reaction R06979. No gene is listed for this step.

## Assimilatory sulfate reduction, sulfate => H2S (module M00176, partly present)
(1) Sulfate <=> Adenylyl sulfate. ATP + Sulfate <=> Diphosphate + Adenylyl sulfate (R00529, EC 2.7.7.4). Catalysed by sulfate adenylyltransferase subunit 1: GO485_24185; sulfate adenylyltransferase subunit 2: cysD (GO485_24190).
(2) Adenylyl sulfate <=> 3'-Phosphoadenylyl sulfate. Reaction R00509. No gene is listed for this step.
(3) 3'-Phosphoadenylyl sulfate <=> Sulfite. Thioredoxin + 3'-Phosphoadenylyl sulfate <=> Thioredoxin disulfide + Sulfite + Adenosine 3',5'-bisphosphate (R02021, EC 1.8.4.8). Catalysed by phosphoadenosine phosphosulfate reductase: GO485_24195.
(4) Sulfite <=> Hydrogen sulfide. Hydrogen sulfide + 3 NADP+ + 3 H2O <=> Sulfite + 3 NADPH + 3 H+ (R00858, EC 1.8.1.2). Catalysed by sulfite reductase (NADPH) flavoprotein alpha-component: GO485_02555, GO485_08670; sulfite reductase (NADPH) hemoprotein beta-component: GO485_24205.

## Further reactions
* Acetyl-CoA <=> Malonyl-CoA. ATP + Acetyl-CoA + HCO3- <=> ADP + Orthophosphate + Malonyl-CoA (R00742, EC 6.4.1.2). Catalysed by acetyl-CoA carboxylase, biotin carboxylase subunit: accC (GO485_11945); acetyl-CoA carboxylase carboxyl transferase subunit alpha: GO485_26895; acetyl-CoA carboxylase carboxyl transferase subunit beta: GO485_08555; acetyl-CoA carboxylase biotin carboxyl carrier protein: GO485_11940.
* 3-Methylfumaryl-CoA <=> (3S)-Citramalyl-CoA. 3-Methylfumaryl-CoA + H2O <=> (3S)-Citramalyl-CoA (R09282, EC 4.2.1.153). Catalysed by 3-methylfumaryl-CoA hydratase: GO485_26100.
* (S)-3-Hydroxybutanoyl-CoA <=> Acetoacetyl-CoA. (S)-3-Hydroxybutanoyl-CoA + NAD+ <=> Acetoacetyl-CoA + NADH + H+ (R01975, EC 1.1.1.35). Catalysed by 3-hydroxyacyl-CoA dehydrogenase: GO485_01285, GO485_18790.
* Acetoacetyl-CoA <=> Acetyl-CoA. 2 Acetyl-CoA <=> CoA + Acetoacetyl-CoA (R00238, EC 2.3.1.16, 2.3.1.9). Catalysed by acetyl-CoA C-acetyltransferase: GO485_15255, GO485_16700, GO485_27240; acetyl-CoA acyltransferase: GO485_18795.
* 2-Hydroxymuconate <=> gamma-Oxalocrotonate (R03966, EC 5.3.2.6). Catalysed by 4-oxalocrotonate tautomerase: GO485_11655, GO485_20185.
* 2-Hydroxy-5-methyl-cis,cis-muconate <=> 2-Oxo-5-methyl-cis-muconate (R05389, EC 5.3.2.6). Catalysed by 4-oxalocrotonate tautomerase: GO485_11655, GO485_20185.
* Acetoacetyl-CoA <=> (R)-3-Hydroxybutanoyl-CoA. (R)-3-Hydroxybutanoyl-CoA + NADP+ <=> Acetoacetyl-CoA + NADPH + H+ (R01977, EC 1.1.1.36). Catalysed by acetoacetyl-CoA reductase: phbB (GO485_02070), phbB (GO485_16705).
* (R)-3-Hydroxybutanoyl-CoA <=> Crotonoyl-CoA. (R)-3-Hydroxybutanoyl-CoA <=> Crotonoyl-CoA + H2O (R03027, EC 4.2.1.55). Catalysed by 3-hydroxybutyryl-CoA dehydratase: GO485_05505.
* Oxaloacetate + Acetyl-CoA <=> Citrate. Citrate + CoA <=> Acetyl-CoA + H2O + Oxaloacetate (R00351, EC 2.3.3.1, 2.3.3.5). Catalysed by citrate synthase: gltA (GO485_07945); 2-methylcitrate synthase: prpC.
* Isocitrate <=> Oxalosuccinate. Isocitrate + NADP+ <=> Oxalosuccinate + NADPH + H+ (R01899, EC 1.1.1.42). Catalysed by isocitrate dehydrogenase: GO485_15890, GO485_24025.
* Oxalosuccinate <=> 2-Oxoglutarate. Oxalosuccinate <=> 2-Oxoglutarate + CO2 (R00268, EC 1.1.1.42). Catalysed by isocitrate dehydrogenase: GO485_15890, GO485_24025.
* 2-Oxoglutarate <=> L-Glutamate. L-Glutamate + NADP+ + H2O <=> 2-Oxoglutarate + Ammonia + NADPH + H+ (R00248, EC 1.4.1.13, 1.4.1.3). Catalysed by glutamate dehydrogenase (NAD(P)+): GO485_26395; glutamate synthase (NADPH) large chain: GO485_15175; glutamate synthase (NADPH) small chain: gltD (GO485_15170).
* 5-Oxopentanoate <=> Glutarate. 5-Oxopentanoate + NAD+ + H2O <=> Glutarate + NADH + H+ (R02401, EC 1.2.1.20). Catalysed by succinate-semialdehyde dehydrogenase / glutarate-semialdehyde dehydrogenase: gabD (GO485_16330).
* Glutarate <=> Glutaryl-CoA. Glutarate + Succinyl-CoA <=> Glutaryl-CoA + Succinate (R13035, EC 2.8.3.-). Catalysed by glutaryl-CoA transferase: GO485_22830.
* Glutaryl-CoA <=> Crotonoyl-CoA. Glutaryl-CoA + Electron-transferring flavoprotein <=> Crotonoyl-CoA + Reduced electron-transferring flavoprotein + CO2 (R02488, EC 1.3.8.6). Catalysed by glutaryl-CoA dehydrogenase: GO485_12845.
* Acetate <=> Acetyl-CoA. ATP + Acetate + CoA <=> AMP + Diphosphate + Acetyl-CoA (R00235, EC 6.2.1.1). Catalysed by acetyl-CoA synthetase: acs (GO485_22310).
* 10-Formyltetrahydrofolate <=> 5,10-Methenyltetrahydrofolate. 5,10-Methenyltetrahydrofolate + H2O <=> 10-Formyltetrahydrofolate + H+ (R01655, EC 3.5.4.9). Catalysed by methylenetetrahydrofolate dehydrogenase (NADP+) / methenyltetrahydrofolate cyclohydrolase: folD (GO485_10290).
* 5,10-Methenyltetrahydrofolate <=> 5,10-Methylenetetrahydrofolate. 5,10-Methylenetetrahydrofolate + NADP+ <=> 5,10-Methenyltetrahydrofolate + NADPH (R01220, EC 1.5.1.5). Catalysed by methylenetetrahydrofolate dehydrogenase (NADP+) / methenyltetrahydrofolate cyclohydrolase: folD.
* 5,10-Methylenetetrahydrofolate <=> 5-Methyltetrahydrofolate. 5-Methyltetrahydrofolate + NAD+ <=> 5,10-Methylenetetrahydrofolate + NADH + H+ (R07168, EC 1.5.1.54). Catalysed by methylenetetrahydrofolate reductase (NADH): metF (GO485_17660).
* Nicotinate <=> 6-Hydroxynicotinate. Nicotinate + H2O + 2 Ferricytochrome <=> 6-Hydroxynicotinate + 2 Ferrocytochrome + 2 H+ (R09473, EC 1.17.2.1). Catalysed by nicotinate dehydrogenase subunit A: GO485_02600; nicotinate dehydrogenase subunit B: GO485_02605.
* (2R)-3-Sulfolactate <=> 3-Sulfopyruvate. (2R)-3-Sulfolactate + NAD+ <=> 3-Sulfopyruvate + NADH + H+ (R07136, EC 1.1.1.37). Catalysed by malate dehydrogenase: GO485_07980.
* D-Galactonate <=> 2-Dehydro-3-deoxy-D-galactonate. D-Galactonate <=> 2-Dehydro-3-deoxy-D-galactonate + H2O (R03033, EC 4.2.1.6). Catalysed by galactonate dehydratase: dgoD (GO485_16280).
* 3-Oxopropanoate <=> Acetyl-CoA. 3-Oxopropanoate + CoA + NAD+ <=> Acetyl-CoA + CO2 + NADH + H+ (R00705, EC 1.2.1.18, 1.2.1.27). Catalysed by malonate-semialdehyde dehydrogenase (acetylating) / methylmalonate-semialdehyde dehydrogenase: mmsA (GO485_21530).
* 3-Oxopropanoate <=> Acetyl-CoA. 3-Oxopropanoate + CoA + NADP+ <=> Acetyl-CoA + CO2 + NADPH + H+ (R00706, EC 1.2.1.18). Catalysed by malonate-semialdehyde dehydrogenase (acetylating) / methylmalonate-semialdehyde dehydrogenase: mmsA.
* D-Fructose 6-phosphate <=> D-Fructose 1,6-bisphosphate. ATP + D-Fructose 6-phosphate <=> ADP + D-Fructose 1,6-bisphosphate (R00756, EC 2.7.1.11). Catalysed by ATP-dependent phosphofructokinase / diphosphate-dependent phosphofructokinase: GO485_02390, GO485_13020.
* 6-Phospho-D-gluconate <=> 2-Dehydro-3-deoxy-6-phospho-D-gluconate. 6-Phospho-D-gluconate <=> 2-Dehydro-3-deoxy-6-phospho-D-gluconate + H2O (R02036, EC 4.2.1.12). Catalysed by phosphogluconate dehydratase: GO485_09180.
* (S)-Malate <=> Pyruvate + CO2. (S)-Malate + NADP+ <=> Pyruvate + CO2 + NADPH + H+ (R00216, EC 1.1.1.40). Catalysed by malate dehydrogenase (oxaloacetate-decarboxylating)(NADP+): GO485_02450, GO485_12735.
* 2-Oxo-2,3-dihydrofuran-5-acetate <=> 3-Oxoadipate. 2-Oxo-2,3-dihydrofuran-5-acetate + H2O <=> 3-Oxoadipate (R02991, EC 3.1.1.24). Catalysed by 3-oxoadipate enol-lactonase: GO485_22425, GO485_27740.
* N(alpha)-Acetyl-L-2,4-diaminobutyrate <=> L-2,4-Diaminobutanoate. N(alpha)-Acetyl-L-2,4-diaminobutyrate + H2O <=> L-2,4-Diaminobutanoate + Acetate (R09801, EC 3.5.1.125). Catalysed by N2-acetyl-L-2,4-diaminobutanoate deacetylase: GO485_28205.
* 3-(Methylthio)propanoyl-CoA <=> 3-(Methylthio)acryloyl-CoA. 3-(Methylthio)propanoyl-CoA + Acceptor <=> 3-(Methylthio)acryloyl-CoA + Reduced acceptor (R11130, EC 1.3.99.41). Catalysed by 3-(methylsulfanyl)propanoyl-CoA dehydrogenase: GO485_18785, GO485_22860.
* Nitrate <=> Nitrite. Nitrate + Hydroquinone <=> Nitrite + Quinone + H2O (R09497, EC 1.7.5.1). Catalysed by nitrate reductase / nitrite oxidoreductase, alpha subunit: GO485_02250; nitrate reductase / nitrite oxidoreductase, beta subunit: narH; nitrate reductase gamma subunit: narI.
* Methanol <=> Formaldehyde. Methanol + 2 Ferricytochrome cL <=> Formaldehyde + 2 Ferrocytochrome cL + 2 H+ (R01146, EC 1.1.2.10). Catalysed by lanthanide-dependent methanol dehydrogenase: GO485_11185, GO485_25035.
* Thiosulfate <=> Sulfate. Thiosulfate + 5 H2O + 8 Ferricytochrome c <=> 2 Sulfate + 8 Ferrocytochrome c + 10 H+ (R10151). Catalysed by L-cysteine S-thiosulfotransferase: soxA (GO485_14565); L-cysteine S-thiosulfotransferase: soxX (GO485_14580); sulfur-oxidizing protein SoxY: GO485_14575; sulfur-oxidizing protein SoxZ: soxZ (GO485_14570).
* Hydrogen sulfide <=> Sulfur. Hydrogen sulfide + 2 Ferricytochrome c <=> Sulfur + 2 Ferrocytochrome c + 2 H+ (R09499, EC 1.8.2.3). Catalysed by sulfide dehydrogenase [flavocytochrome c] flavoprotein chain: GO485_14555; cytochrome subunit of sulfide dehydrogenase: GO485_14560.
* Acetaldehyde <=> Acetate. Acetaldehyde + NAD+ + H2O <=> Acetate + NADH + H+ (R00710, EC 1.2.1.3). Catalysed by aldehyde dehydrogenase (NAD+): GO485_21460, GO485_24325.
* Acetaldehyde <=> Acetate. Acetaldehyde + NADP+ + H2O <=> Acetate + NADPH + H+ (R00711, EC 1.2.1.-). Catalysed by aldehyde dehydrogenase: GO485_14340.
* Glycolate <=> Glyoxylate. Glycolate + NADP+ <=> Glyoxylate + NADPH + H+ (R00465, EC 1.1.1.79). Catalysed by glyoxylate/hydroxypyruvate reductase: GO485_15435.
* Glycolate <=> Glyoxylate. Glycolate + Oxygen <=> Glyoxylate + Hydrogen peroxide (R00475, EC 1.1.3.15). Catalysed by glycolate dehydrogenase FAD-linked subunit: GO485_20595; glycolate dehydrogenase FAD-binding subunit: glcE (GO485_20600); glycolate dehydrogenase iron-sulfur subunit: glcF (GO485_20605).
* Glycolate <=> Glyoxylate. Glycolate + Acceptor <=> Glyoxylate + Reduced acceptor (R00476, EC 1.1.99.14). Catalysed by glycolate dehydrogenase FAD-linked subunit: GO485_20595; glycolate dehydrogenase FAD-binding subunit: glcE; glycolate dehydrogenase iron-sulfur subunit: glcF.
* Glycolate <=> Glyoxylate. Glycolate + NAD+ <=> Glyoxylate + NADH + H+ (R00717, EC 1.1.1.29). Catalysed by glycerate dehydrogenase: GO485_27990.
* Succinate <=> Succinyl-CoA. Succinyl-CoA + Acetate <=> Acetyl-CoA + Succinate (R10343, EC 2.8.3.18). Catalysed by succinyl-CoA:acetate CoA-transferase: GO485_08045.
* Fumarate + Acetoacetate <=> 4-Fumarylacetoacetate. Acetoacetate + Fumarate <=> 4-Fumarylacetoacetate + H2O (R01364, EC 3.7.1.2). Catalysed by fumarylacetoacetase: fahA (GO485_03290); fumarylacetoacetate (FAA) hydrolase: GO485_09590.
* (S)-Malate <=> Glyoxylate. (S)-Malate + CoA <=> Acetyl-CoA + H2O + Glyoxylate (R00472, EC 2.3.3.9). Catalysed by malate synthase: GO485_00140.
* Pyruvate <=> Phosphoenolpyruvate. ATP + Pyruvate <=> ADP + Phosphoenolpyruvate (R00200, EC 2.7.1.40). Catalysed by pyruvate kinase: pyk (GO485_12890).
* Pyruvate <=> Acetyl-CoA. Pyruvate + CoA + NAD+ <=> Acetyl-CoA + CO2 + NADH + H+ (R00209, EC 1.2.1.104). Catalysed by pyruvate dehydrogenase E1 component: aceE (GO485_10280); dihydrolipoyl dehydrogenase: lpdA (GO485_07890), lpdA (GO485_10270), GO485_14985; pyruvate dehydrogenase E2 component (dihydrolipoyllysine-residue acetyltransferase): aceF (GO485_10275).
* Succinate semialdehyde <=> Succinate. Succinate semialdehyde + NAD+ + H2O <=> Succinate + NADH + H+ (R00713, EC 1.2.1.16). Catalysed by succinate-semialdehyde dehydrogenase / glutarate-semialdehyde dehydrogenase: gabD.
* Succinate semialdehyde <=> Succinate. Succinate semialdehyde + NADP+ + H2O <=> Succinate + NADPH + H+ (R00714, EC 1.2.1.16, 1.2.1.79). Catalysed by succinate-semialdehyde dehydrogenase / glutarate-semialdehyde dehydrogenase: gabD.
* (S)-3-Hydroxybutanoyl-CoA <=> Acetoacetyl-CoA. (S)-3-Hydroxybutanoyl-CoA + NADP+ <=> Acetoacetyl-CoA + NADPH + H+ (R01976, EC 1.1.1.157). Catalysed by 3-hydroxybutyryl-CoA dehydrogenase: paaC.
* Oxaloacetate <=> Phosphoenolpyruvate. GTP + Oxaloacetate <=> GDP + Phosphoenolpyruvate + CO2 (R00431, EC 4.1.1.32). Catalysed by phosphoenolpyruvate carboxykinase (GTP): GO485_14775.
* Oxaloacetate <=> Phosphoenolpyruvate. ITP + Oxaloacetate <=> IDP + Phosphoenolpyruvate + CO2 (R00726, EC 4.1.1.32). Catalysed by phosphoenolpyruvate carboxykinase (GTP): GO485_14775.
* L-Glutamate <=> L-Glutamine. 2 L-Glutamate + NADP+ <=> L-Glutamine + 2-Oxoglutarate + NADPH + H+ (R00114, EC 1.4.1.13). Catalysed by glutamate synthase (NADPH) large chain: GO485_15175; glutamate synthase (NADPH) small chain: gltD.
* L-Glutamate <=> 2-Oxoglutarate. L-Glutamate + NAD+ + H2O <=> 2-Oxoglutarate + Ammonia + NADH + H+ (R00243, EC 1.4.1.2, 1.4.1.3). Catalysed by glutamate dehydrogenase (NAD(P)+): GO485_26395; glutamate dehydrogenase: GO485_14010.
* 2-Oxoglutarate <=> Succinyl-CoA. 2-Oxoglutarate + CoA + NAD+ <=> Succinyl-CoA + CO2 + NADH + H+ (R08549, EC 1.2.1.105). Catalysed by 2-oxoglutarate dehydrogenase E1 component: GO485_07905; dihydrolipoyl dehydrogenase: lpdA, GO485_14985; 2-oxoglutarate dehydrogenase E2 component (dihydrolipoamide succinyltransferase): odhB (GO485_07900).
